2FLHYD in an organism or community that the file does not name
Subsystem of GCA_002222615.2 (dienerlab/2026_strain_course), a genome-scale metabolic model of an organism or community that the file does not name. It holds 3 reactions and 5 genes.

reaction | equation | compartment | EC | gene rule | PMID
rxn02977_c0: 2-alpha-L-FUcopyranosyl-beta-D-galactoside fucohydrolase | H2O + Methyl-2-alpha-L-fucopyranosyl-beta-D-galactoside → L-Fucose + Methyl beta-D-galactoside | cytosol | 3.2.1.63 | CP022412_2_1416 or CP022412_2_2681 or CP022412_2_3212 or CP022412_2_3338 or CP022412_2_428 | -
rxn90002_c0: 1,2-alpha-L-fucosidase (HMO) | H2O + 2-Fucosyllactose-c0 → LACT + L-Fucose | cytosol | 3.2.1.63 | CP022412_2_1416 or CP022412_2_2681 or CP022412_2_3212 or CP022412_2_3338 or CP022412_2_428 | -
rxn90132_c0: 1,2-alpha-L-fucosidase | H2O + Difucosyllactose-c0 → L-Fucose + 3-fucosyllactose-c0 | cytosol | 3.2.1.63 | CP022412_2_1416 or CP022412_2_2681 or CP022412_2_3212 or CP022412_2_3338 or CP022412_2_428 | -

Genes: CP022412_2_1416, CP022412_2_2681, CP022412_2_3212, CP022412_2_3338, CP022412_2_428